One subsystem of GCF_964249565.1 (pascalaldo/bigg_models_data), a genome-scale metabolic model of an organism or community that the file does not name: 3 reactions and 4 genes.
The model file names no subsystems; reactions are grouped by the subsystem or pathway that their identifiers have in BiGG, VMH, KEGG or MetaCyc, so a group may be only a fragment of its pathway.

- ATP [cytosol] + Chloramphenicol [cytosol] + H2O [cytosol] -> ADP [cytosol] + Chloramphenicol [extracellular space] + H+ [cytosol] + Phosphate [cytosol]. Chloramphenicol extrusion via ABC system, encoded by CLOINNGCF_964249565_05520 and CLOINNGCF_964249565_09475.
- Formaldehyde [cytosol] + H+ [periplasm] -> Formaldehyde [periplasm] + H+ [cytosol]. Formaldehyde extrusion  pp, encoded by CLOINNGCF_964249565_01550 or CLOINNGCF_964249565_13710.
- ATP [cytosol] + H2O [cytosol] + Phenylethyl alcohol [cytosol] -> ADP [cytosol] + H+ [cytosol] + Phenylethyl alcohol [extracellular space] + Phosphate [cytosol]. Phenylethanol extrusiont via ABC system, encoded by CLOINNGCF_964249565_05520 and CLOINNGCF_964249565_09475.

Genes: CLOINNGCF_964249565_05520, CLOINNGCF_964249565_09475, CLOINNGCF_964249565_01550, CLOINNGCF_964249565_13710

Subsystem: Transport, solvent extrusion